A KEGG organism pathway
Organism: Listeria monocytogenes serotype 7 SLCC2482 (Prokaryotes > Bacteria > Bacilli > Listeria)
The steps and any description are KEGG's general ones. This genome's genes are matched to them by orthology.

Reactions:
D-Glucose 1-phosphate => UDP-glucose. UTP + D-Glucose 1-phosphate <=> Diphosphate + UDP-glucose (R00289, EC 2.7.7.9). Catalysed by UTP--glucose-1-phosphate uridylyltransferase: galU (LMOSLCC2482_1121).
D-Glucose 1-phosphate <=> D-Glucose 6-phosphate (R08639, EC 5.4.2.2). Catalysed by phosphoglucomutase: LMOSLCC2482_2478.
D-Glucose => D-Glucose 6-phosphate. ATP + D-Glucose <=> ADP + D-Glucose 6-phosphate (R00299, EC 2.7.1.2). Catalysed by glucokinase: glcK (LMOSLCC2482_1391).
beta-D-Glucose 1-phosphate <=> D-Glucose 6-phosphate (R11310, EC 5.4.2.6). Catalysed by beta-phosphoglucomutase: LMOSLCC2482_2849.
D-Glucose 6-phosphate <=> D-Fructose 6-phosphate (R00771, EC 5.3.1.9). Catalysed by glucose-6-phosphate isomerase: pgi (LMOSLCC2482_2370).
alpha,alpha'-Trehalose 6-phosphate => D-Glucose + D-Glucose 6-phosphate. H2O + alpha,alpha'-Trehalose 6-phosphate <=> D-Glucose + D-Glucose 6-phosphate (R00837, EC 3.2.1.93). Catalysed by trehalose-6-phosphate hydrolase: treC-1 (LMOSLCC2482_0903), treC-2 (LMOSLCC2482_1302).
alpha,alpha-Trehalose => alpha,alpha'-Trehalose 6-phosphate. alpha,alpha-Trehalose + Protein N(pi)-phospho-L-histidine <=> alpha,alpha'-Trehalose 6-phosphate + Protein histidine (R02780, EC 2.7.1.201). Catalysed by sugar PTS system EIIA component: LMOSLCC2482_1064; trehalose PTS system EIIBC or EIIBCA component: treB (LMOSLCC2482_1303).
Cellobiose => D-Glucose. Cellobiose + H2O <=> 2 D-Glucose (R00306, EC 3.2.1.21). Catalysed by beta-glucosidase: bglX-1 (LMOSLCC2482_1790), bglX-2 (LMOSLCC2482_2803); beta-glucosidase: LMOSLCC2482_0370.
Cellobiose => 6-Phospho-beta-D-glucosyl-(1,4)-D-glucose. Protein N(pi)-phospho-L-histidine + Cellobiose <=> Protein histidine + 6-Phospho-beta-D-glucosyl-(1,4)-D-glucose (R11172, EC 2.7.1.205). Catalysed by cellobiose PTS system EIIA component: LMOSLCC2482_0313, LMOSLCC2482_0962, LMOSLCC2482_1782, LMOSLCC2482_2704, LMOSLCC2482_2324, LMOSLCC2482_2787, LMOSLCC2482_2802; cellobiose PTS system EIIB component: LMOSLCC2482_0311, LMOSLCC2482_0917, LMOSLCC2482_0372, LMOSLCC2482_0960, LMOSLCC2482_1139, LMOSLCC2482_1783, LMOSLCC2482_2376, LMOSLCC2482_2702, LMOSLCC2482_2784, LMOSLCC2482_2804; cellobiose PTS system EIIC component: LMOSLCC2482_0039, LMOSLCC2482_0310, celB (LMOSLCC2482_0947), LMOSLCC2482_0918, LMOSLCC2482_0371, LMOSLCC2482_0961, LMOSLCC2482_2703, LMOSLCC2482_2729, LMOSLCC2482_2785, LMOSLCC2482_2805.
6-Phospho-beta-D-glucosyl-(1,4)-D-glucose => D-Glucose 6-phosphate + D-Glucose. 6-Phospho-beta-D-glucosyl-(1,4)-D-glucose + H2O <=> D-Glucose + D-Glucose 6-phosphate (R00839, EC 3.2.1.86). Catalysed by 6-phospho-beta-glucosidase: LMOSLCC2482_0524, LMOSLCC2482_0538; 6-phospho-beta-glucosidase: LMOSLCC2482_0018, LMOSLCC2482_0264, LMOSLCC2482_0278, LMOSLCC2482_0324, LMOSLCC2482_0576, bglH (LMOSLCC2482_0963), LMOSLCC2482_2783, bglA (LMOSLCC2482_2793).
Cellodextrin => Cellobiose + D-Glucose. Cellodextrin + (n-2) H2O <=> (n-2) D-Glucose + Cellobiose (R02887, EC 3.2.1.21). Catalysed by beta-glucosidase: bglX-1, bglX-2; beta-glucosidase: LMOSLCC2482_0370.
Starch <=> Dextrin + Maltose (R02112, EC 3.2.1.133). Catalysed by cyclomaltodextrinase / maltogenic alpha-amylase / neopullulanase: LMOSLCC2482_2189.
Maltose => D-Glucose. Maltose + H2O <=> 2 D-Glucose (R00028, EC 3.2.1.20). Catalysed by alpha-glucosidase: LMOSLCC2482_0183.
Maltose => D-Glucose + beta-D-Glucose 1-phosphate. Maltose + Orthophosphate <=> D-Glucose + beta-D-Glucose 1-phosphate (R01555, EC 2.4.1.8). Catalysed by maltose phosphorylase: LMOSLCC2482_2183, LMOSLCC2482_2184.
Maltose => Maltose 6'-phosphate. Protein N(pi)-phospho-L-histidine + Maltose <=> Protein histidine + Maltose 6'-phosphate (R04111, EC 2.7.1.208). Catalysed by sugar PTS system EIIA component: LMOSLCC2482_1064.
Dextrin => D-Glucose. Dextrin + H2O <=> D-Glucose + Dextrin (R01791, EC 3.2.1.10). Catalysed by oligo-1,6-glucosidase: malL-1 (LMOSLCC2482_0184), malL-2 (LMOSLCC2482_0257).
Cyclomaltodextrin => Maltodextrin. Cyclomaltodextrin + H2O <=> Maltodextrin (R03122, EC 3.2.1.54). Catalysed by cyclomaltodextrinase / maltogenic alpha-amylase / neopullulanase: LMOSLCC2482_2189.
Maltodextrin => Maltose. Maltodextrin + H2O <=> Maltose (R11262, EC 3.2.1.133). Catalysed by cyclomaltodextrinase / maltogenic alpha-amylase / neopullulanase: LMOSLCC2482_2189.
Sucrose => D-Glucose + D-Fructose. Sucrose + H2O <=> D-Fructose + D-Glucose (R00801, EC 3.2.1.10, 3.2.1.20). Catalysed by oligo-1,6-glucosidase: malL-1, malL-2; alpha-glucosidase: LMOSLCC2482_0183.
D-Fructose => D-Fructose 6-phosphate. ATP + D-Fructose <=> ADP + D-Fructose 6-phosphate (R00760, EC 2.7.1.4). Catalysed by fructokinase: scrK (LMOSLCC2482_0856).
Sucrose <=> D-Fructose + D-Glucose 1-phosphate. Sucrose + Orthophosphate <=> D-Fructose + D-Glucose 1-phosphate (R00803, EC 2.4.1.7). Catalysed by sucrose phosphorylase: gtfA (LMOSLCC2482_0258).
Sucrose => Sucrose 6-phosphate. Sucrose + Protein N(pi)-phospho-L-histidine <=> Sucrose 6-phosphate + Protein histidine (R00811, EC 2.7.1.211). Catalysed by sucrose PTS system EIIBCA or EIIBC component: LMOSLCC2482_1720.
Isomaltose => D-Glucose. Isomaltose + H2O <=> alpha-D-Glucose + D-Glucose (R01718, EC 3.2.1.10). Catalysed by oligo-1,6-glucosidase: malL-1, malL-2.
beta-D-Glucoside => D-Glucose. beta-D-Glucoside + H2O <=> D-Glucose + ROH (R03527, EC 3.2.1.21). Catalysed by beta-glucosidase: bglX-1, bglX-2; beta-glucosidase: LMOSLCC2482_0370.

Name of this pathway: Starch and sucrose metabolism - Listeria monocytogenes serotype 7 SLCC2482
KEGG pathway lmz00500
Class: Metabolism > Carbohydrate metabolism
